SRR9220617.asm1 (Gibbons-Lab/2021_microbiome_course_data): Terpenoid backbone biosynthesis
Organism: an organism or community that the file does not name
6 reactions and 4 genes.
The model file names no subsystems; reactions are grouped by the subsystem or pathway that their identifiers have in BiGG, VMH, KEGG or MetaCyc, so a group may be only a fragment of its pathway.

1. MECDPDH4E
   2-C-methyl-D-erythritol 2,4-cyclodiphosphate + Reduced ferredoxin + H+ <-> Oxidized ferredoxin + 1-hydroxy-2-methyl-2-(E)-butenyl 4-diphosphate + H2O  (cytosol)
   Genes: k141_0_67

2. 1-hydroxy-2-methyl-2-(E)-butenyl 4-diphosphate reductase (dmpp) (DMPPS_syn), EC 1.17.1.2
   1-hydroxy-2-methyl-2-(E)-butenyl 4-diphosphate + H+ + Nicotinamide adenine dinucleotide phosphate - reduced -> Dimethylallyl diphosphate + H2O + Nicotinamide adenine dinucleotide phosphate  (cytosol)
   Genes: k141_86_195

3. 1-hydroxy-2-methyl-2-(E)-butenyl 4-diphosphate reductase (ipdp) (IPDPS_syn), EC 1.17.1.2
   1-hydroxy-2-methyl-2-(E)-butenyl 4-diphosphate + H+ + Nicotinamide adenine dinucleotide phosphate - reduced -> H2O + Isopentenyl diphosphate + Nicotinamide adenine dinucleotide phosphate  (cytosol)
   Genes: k141_86_195

4. Geranylgeranyltranstransferase (GGTT), EC 2.5.1.81
   Geranylgeranyl diphosphate + Isopentenyl diphosphate -> All trans Pentaprenyl diphosphate + Diphosphate  (cytosol)
   Genes: k141_124_170 or k141_134_72

5. Trans pentaprenyltranstransferase (PPTT), EC 2.5.1.-
   Isopentenyl diphosphate + All trans Pentaprenyl diphosphate -> All trans Hexaprenyl diphosphate + Diphosphate  (cytosol)
   Genes: k141_124_170

6. 2C-methyl-D-erythritol 2,4 cyclodiphosphate dehydratase (MECDPDH_syn)
   2-C-methyl-D-erythritol 2,4-cyclodiphosphate + Nicotinamide adenine dinucleotide phosphate - reduced -> 1-hydroxy-2-methyl-2-(E)-butenyl 4-diphosphate + H2O + Nicotinamide adenine dinucleotide phosphate  (cytosol)
   Genes: k141_0_67

Genes: k141_86_195, k141_124_170, k141_134_72, k141_0_67